Ubiquinone and other terpenoid-quinone biosynthesis - Bradyrhizobium genosp. L
KEGG pathway bgk00130
Organism: Bradyrhizobium genosp. L (Prokaryotes > Bacteria > Alphaproteobacteria > Bradyrhizobium)
Derived from the reference map by orthology, which does not show that the pathway is active here.
Class: Metabolism > Metabolism of cofactors and vitamins

Ubiquinone (UQ), also called coenzyme Q, and plastoquinone (PQ) are electron carriers in oxidative phosphorylation and photosynthesis, respectively. The quinoid nucleus of ubiquinone is derived from the shikimate pathway; 4-hydroxybenzoate is directly formed from chorismate in bacteria, while it can be formed from either chorismate or tyrosine in yeast. The following biosynthesis of terpenoid moiety involves reactions of prenylation, decarboxylation, and three hydroxylations alternating with three methylations. The order of these reactions are somewhat different between bacteria and yeast. Phylloquinone (vitamin K1), menaquinone (vitamin K2), and tocopherol (vitamin E) are fat-soluble vitamins. Phylloquinone is a compound present in all photosynthetic plants serving as a cofactor for photosystem I-mediated electron transport. Menaquinone is an obligatory component of the electron-transfer pathway in bacteria.

## Ubiquinone biosynthesis, prokaryotes, chorismate (+ polyprenyl-PP) => ubiquinol (module M00117, partly present)
Step 1: Chorismate <=> 4-Hydroxybenzoate. Reaction R01302. No gene is listed for this step.
Step 2: 4-Hydroxybenzoate + all-trans-Polyprenyl diphosphate => 4-Hydroxy-3-polyprenylbenzoate. all-trans-Polyprenyl diphosphate + 4-Hydroxybenzoate <=> 4-Hydroxy-3-polyprenylbenzoate + Diphosphate (R05000, EC 2.5.1.39). Catalysed by 4-hydroxybenzoate polyprenyltransferase: IC762_06520.
Step 3: 4-Hydroxy-3-polyprenylbenzoate => 2-Polyprenylphenol. 2-Polyprenylphenol + CO2 <=> 4-Hydroxy-3-polyprenylbenzoate (R04985, EC 4.1.1.98). Catalysed by flavin prenyltransferase: IC762_14080, IC762_29460.
Step 4: 2-Polyprenylphenol => 2-Polyprenyl-6-hydroxyphenol. Reaction R08768. No gene is listed for this step.
Step 5: 2-Polyprenyl-6-hydroxyphenol => 2-Polyprenyl-6-methoxyphenol. 2-Polyprenyl-6-hydroxyphenol + S-Adenosyl-L-methionine <=> 2-Polyprenyl-6-methoxyphenol + S-Adenosyl-L-homocysteine (R08769, EC 2.1.1.222). Catalysed by 2-polyprenyl-6-hydroxyphenyl methylase / 3-demethylubiquinone-9 3-methyltransferase: ubiG (IC762_03070).
Step 6: 2-Polyprenyl-6-methoxyphenol => 2-Methoxy-6-all-trans-polyprenyl-1,4-benzoquinol. 2-Polyprenyl-6-methoxyphenol + Oxygen <=> 2-Methoxy-6-all-trans-polyprenyl-1,4-benzoquinol + H2O (R12658, EC 1.14.13.-). Catalysed by 2-octaprenyl-6-methoxyphenol hydroxylase: IC762_18700, IC762_01110.
Step 7: 2-Methoxy-6-all-trans-polyprenyl-1,4-benzoquinol => 5-Methoxy-2-methyl-3-(all-trans-polyprenyl)benzene-1,4-diol. S-Adenosyl-L-methionine + 2-Methoxy-6-all-trans-polyprenyl-1,4-benzoquinol <=> S-Adenosyl-L-homocysteine + 5-Methoxy-2-methyl-3-(all-trans-polyprenyl)benzene-1,4-diol (R09737, EC 2.1.1.201). Catalysed by demethylmenaquinone methyltransferase / 2-methoxy-6-polyprenyl-1,4-benzoquinol methylase: ubiE (IC762_00310).
Step 8: 5-Methoxy-2-methyl-3-(all-trans-polyprenyl)benzene-1,4-diol => 3-Demethylubiquinol. Reaction R12067. No gene is listed for this step.
Step 9: 3-Demethylubiquinol => Ubiquinol. S-Adenosyl-L-methionine + 3-Demethylubiquinol <=> S-Adenosyl-L-homocysteine + Ubiquinol (R12657, EC 2.1.1.64). Catalysed by 2-polyprenyl-6-hydroxyphenyl methylase / 3-demethylubiquinone-9 3-methyltransferase: ubiG.

## Further reactions
  Demethylmenaquinol => Menaquinol. Demethylmenaquinol + S-Adenosyl-L-methionine <=> Menaquinol + S-Adenosyl-L-homocysteine (R09736, EC 2.1.1.163). Catalysed by demethylmenaquinone methyltransferase / 2-methoxy-6-polyprenyl-1,4-benzoquinol methylase: ubiE.
  Phylloquinone => Phylloquinol. Phylloquinone + NADH + H+ <=> Phylloquinol + NAD+ (R03816, EC 1.6.5.2). Catalysed by NAD(P)H dehydrogenase (quinone): wrbA (IC762_06245).
  Menaquinone => Menaquinol. Menaquinone + H+ + NADH <=> Menaquinol + NAD+ (R02964, EC 1.6.5.2). Catalysed by NAD(P)H dehydrogenase (quinone): wrbA.
  3-(4-Hydroxyphenyl)pyruvate => Homogentisate. 3-(4-Hydroxyphenyl)pyruvate + Oxygen <=> Homogentisate + CO2 (R02521, EC 1.13.11.27). Catalysed by 4-hydroxyphenylpyruvate dioxygenase: hppD (IC762_02510).
  4-Hydroxybenzoyl-CoA => 4-Hydroxybenzoate. 4-Hydroxybenzoyl-CoA + H2O <=> 4-Hydroxybenzoate + CoA (R01301, EC 3.1.2.23). Catalysed by 4-hydroxybenzoyl-CoA thioesterase: IC762_33960.
  2-Polyprenyl-6-methoxyphenol + Oxygen <=> 2-Polyprenyl-6-methoxy-1,4-benzoquinone + H2O (R08773, EC 1.14.13.-). Catalysed by 2-octaprenyl-6-methoxyphenol hydroxylase: IC762_18700, IC762_01110.
  2-Polyprenyl-6-methoxy-1,4-benzoquinone + S-Adenosyl-L-methionine <=> 2-Polyprenyl-3-methyl-6-methoxy-1,4-benzoquinone + S-Adenosyl-L-homocysteine (R08774). Catalysed by demethylmenaquinone methyltransferase / 2-methoxy-6-polyprenyl-1,4-benzoquinol methylase: ubiE.
